Lysine degradation in an organism or community that the file does not name
Subsystem of bin48.fa_assembly.RAST.mdl (vicru93/Community-scale-metabolic-modelling-in-AD), a genome-scale metabolic model of an organism or community that the file does not name. It holds 3 reactions and 3 genes.
The model file names no subsystems; reactions are grouped by the subsystem or pathway that their identifiers have in BiGG, VMH, KEGG or MetaCyc, so a group may be only a fragment of its pathway.

- L-Lysine <-> L-beta-Lysine in the cytosol. L-Lysine 2,3-aminomutase (EC 5.4.3.2), encoded by bin48.fa_assembly.RAST.CDS.1650_mRNA and bin48.fa_assembly.RAST.CDS.1650.
- H2O + NAD + Saccharopine <-> NADH + L-Glutamate + H+ + 2-Aminoadipate 6-semialdehyde in the cytosol. N6-(L-1,3-Dicarboxypropyl)-L-lysine:NAD+ oxidoreductase (EC 1.5.1.9), encoded by bin48.fa_assembly.RAST.CDS.512.
- 2-Oxo-6-aminocaproate -> H2O + H+ + delta1-Piperideine-2-carboxylate in the cytosol. 6-Amino-2-oxohexanoate cyclation, no gene assigned.

Genes: bin48.fa_assembly.RAST.CDS.1650_mRNA, bin48.fa_assembly.RAST.CDS.1650, bin48.fa_assembly.RAST.CDS.512